One subsystem of 78345.0 (lanl/friendlyNets), a genome-scale metabolic model of Bifidobacterium merycicum: 13 reactions and 7 genes.
The model file names no subsystems; reactions are grouped by the subsystem or pathway that their identifiers have in BiGG, VMH, KEGG or MetaCyc, so a group may be only a fragment of its pathway.

reaction | equation | compartment | EC | gene rule | PMID
1-Deoxy-D-xylulose-5-phosphate isomeroreductase | 2-C-methyl-D-erythritol4-phosphate + NADP ⇌ 1-deoxy-D-xylulose5-phosphate + NADPH + H+ | cytosol | 1.1.1.267 | KFI71436.1 | -
CTP: 2-C-Methyl-D-erythritol 4-phosphate cytidylyltransferase | CTP + 2-C-methyl-D-erythritol4-phosphate → PPi + 4--cytidine5-diphospho-2-C-methyl-D-erythritol | cytosol | 2.7.7.60 | KFI71174.1 | -
ATP:4-(Cytidine 5'-diphospho)-2-C-methyl-D-erythritol 2-phosphotransferase | 4--cytidine5-diphospho-2-C-methyl-D-erythritol + ATP → ADP + H+ + 2-phospho-4--cytidine5-diphospho-2-C-methyl-D-erythritol | cytosol | 2.7.1.148 | KFI68921.1 | -
2-Phospho-4-(cytidine 5'-diphospho)-2-C-methyl-D-erythritol CMP-lyase (cyclizing) | 2-phospho-4--cytidine5-diphospho-2-C-methyl-D-erythritol ⇌ 2-C-methyl-D-erythritol2-4-cyclodiphosphate + CMP | cytosol | 4.6.1.12 | KFI71673.1 | -
(E)-4-hydroxy-3-methylbut-2-en-1-yl-diphosphate:oxidized ferredoxinoxidoreductase (hydrating) | 2 H+ + 2-C-methyl-D-erythritol2-4-cyclodiphosphate + 2 Reducedferredoxin → H2O + 1-Hydroxy-2-methyl-2-butenyl 4-diphosphate + 2 Oxidizedferredoxin | cytosol | 1.17.7.1 | - | -
1-hydroxy-2-methyl-2-(E)-butenyl 4-diphosphate reductase (dmpp) | 1-Hydroxy-2-methyl-2-butenyl 4-diphosphate + NADH + H+ → DMAPP + H2O + NAD | cytosol | 1.17.1.2 | KFI70677.1 | -
Dimethylallyl-diphosphate:isopentenyl-diphosphate | Isopentenyldiphosphate + DMAPP → Geranyldiphosphate + PPi + H+ | cytosol | 2.5.1.1 | - | -
Geranyl-diphosphate:isopentenyl-diphosphate geranyltrans-transferase | Isopentenyldiphosphate + Geranyldiphosphate → PPi + H+ + Farnesyldiphosphate | cytosol | 2.5.1.10 | - | -
trans,trans-Farnesyl-diphosphate:isopentenyl-diphosphate farnesyltranstransferase | Isopentenyldiphosphate + Farnesyldiphosphate → Geranylgeranyl diphosphate + PPi + H+ | cytosol | 2.5.1.29 | KFI70748.1 | -
(2E,6E)-farnesyl-diphosphate:isopentenyl-diphosphate farnesyltranstransferase (adding 4 isopentenyl units) | 4 Isopentenyldiphosphate + Farnesyldiphosphate → 4 PPi + 4 H+ + all-trans-Heptaprenyl diphosphate | cytosol | 2.5.1.30 | - | -
isopentenyl-diphosphate:NAD(P)+ oxidoreductase | NADPH + H+ + 1-Hydroxy-2-methyl-2-butenyl 4-diphosphate → H2O + NADP + Isopentenyldiphosphate | cytosol | 1.17.1.2 | KFI70677.1 | -
(2Z,6E)-farnesyl-diphosphate:isopentenyl-diphosphate farnesylcistransferase (adding 7 isopentenyl units) | (2Z,6E)-Farnesyl diphosphate + 7 Isopentenyldiphosphate → (2Z,6Z,10Z,14Z,18Z,22Z,26Z,30Z,34E)-Decaprenyl diphosphate + 7 PPi + 7 H+ | cytosol | 2.5.1.86 | KFI71440.1 | -
(2E,6E)-farnesyl-diphosphate:isopentenyl-diphosphate cistransferase (adding 8 isopentenyl units) | 7 Isopentenyldiphosphate + trans,trans,cis-Geranylgeranyl diphosphate → 7 PPi + 7 H+ + Bactoprenyl diphosphate | cytosol | 2.5.1.31 | - | -

Subsystem: Terpenoid backbone biosynthesis